A KEGG organism pathway
Organism: Alteromonas mediterranea 615 (Prokaryotes > Bacteria > other Gammaproteobacteria > Alteromonas)
The steps and any description are KEGG's general ones. This genome's genes are matched to them by orthology.

[Reaction sequence 1]
(1) Acetyl-[acyl-carrier protein] + Malonyl-[acyl-carrier protein] => Acetoacetyl-[acp]. Acetyl-[acyl-carrier protein] + Malonyl-[acyl-carrier protein] <=> Acetoacetyl-[acp] + CO2 + Acyl-carrier protein (R04355, EC 2.3.1.179, 2.3.1.41). Catalysed by 3-oxoacyl-[acyl-carrier-protein] synthase I: I633_13065; 3-oxoacyl-[acyl-carrier-protein] synthase II: I633_09000.
(2) Acetoacetyl-[acp] => (3R)-3-Hydroxybutanoyl-[acyl-carrier protein]. (3R)-3-Hydroxybutanoyl-[acyl-carrier protein] + NADP+ <=> Acetoacetyl-[acp] + NADPH + H+ (R04533, EC 1.1.1.100). Catalysed by 3-oxoacyl-[acyl-carrier protein] reductase: I633_08990.
(3) (3R)-3-Hydroxybutanoyl-[acyl-carrier protein] => But-2-enoyl-[acyl-carrier protein]. (3R)-3-Hydroxybutanoyl-[acyl-carrier protein] <=> But-2-enoyl-[acyl-carrier protein] + H2O (R04428, EC 4.2.1.59). Catalysed by 3-hydroxyacyl-[acyl-carrier-protein] dehydratase: fabZ (I633_05170).
(4) But-2-enoyl-[acyl-carrier protein] => Butyryl-[acp]. Butyryl-[acp] + NAD+ <=> But-2-enoyl-[acyl-carrier protein] + NADH + H+ (R04429, EC 1.3.1.9). Catalysed by enoyl-[acyl-carrier protein] reductase / trans-2-enoyl-CoA reductase (NAD+): I633_17865.
(5) Butyryl-[acp] + Malonyl-[acyl-carrier protein] => 3-Oxohexanoyl-[acp]. Butyryl-[acp] + Malonyl-[acyl-carrier protein] <=> 3-Oxohexanoyl-[acp] + CO2 + Acyl-carrier protein (R04952, EC 2.3.1.179, 2.3.1.41). Catalysed by 3-oxoacyl-[acyl-carrier-protein] synthase I: I633_13065; 3-oxoacyl-[acyl-carrier-protein] synthase II: I633_09000.
(6) 3-Oxohexanoyl-[acp] => (3R)-3-Hydroxyhexanoyl-[acyl-carrier protein]. (3R)-3-Hydroxyhexanoyl-[acyl-carrier protein] + NADP+ <=> 3-Oxohexanoyl-[acp] + NADPH + H+ (R04953, EC 1.1.1.100). Catalysed by 3-oxoacyl-[acyl-carrier protein] reductase: I633_08990.
(7) (3R)-3-Hydroxyhexanoyl-[acyl-carrier protein] => trans-Hex-2-enoyl-[acp]. (3R)-3-Hydroxyhexanoyl-[acyl-carrier protein] <=> trans-Hex-2-enoyl-[acp] + H2O (R04954, EC 4.2.1.59). Catalysed by 3-hydroxyacyl-[acyl-carrier-protein] dehydratase: fabZ.
(8) trans-Hex-2-enoyl-[acp] => Hexanoyl-[acp]. Hexanoyl-[acp] + NAD+ <=> trans-Hex-2-enoyl-[acp] + NADH + H+ (R04955, EC 1.3.1.9). Catalysed by enoyl-[acyl-carrier protein] reductase / trans-2-enoyl-CoA reductase (NAD+): I633_17865.
(9) Hexanoyl-[acp] + Malonyl-[acyl-carrier protein] => 3-Oxooctanoyl-[acp]. Hexanoyl-[acp] + Malonyl-[acyl-carrier protein] <=> 3-Oxooctanoyl-[acp] + CO2 + Acyl-carrier protein (R04957, EC 2.3.1.179, 2.3.1.41). Catalysed by 3-oxoacyl-[acyl-carrier-protein] synthase I: I633_13065; 3-oxoacyl-[acyl-carrier-protein] synthase II: I633_09000.
(10) 3-Oxooctanoyl-[acp] => (3R)-3-Hydroxyoctanoyl-[acyl-carrier protein]. (3R)-3-Hydroxyoctanoyl-[acyl-carrier protein] + NADP+ <=> 3-Oxooctanoyl-[acp] + NADPH + H+ (R04536, EC 1.1.1.100). Catalysed by 3-oxoacyl-[acyl-carrier protein] reductase: I633_08990.
(11) (3R)-3-Hydroxyoctanoyl-[acyl-carrier protein] => trans-Oct-2-enoyl-[acp]. (3R)-3-Hydroxyoctanoyl-[acyl-carrier protein] <=> trans-Oct-2-enoyl-[acp] + H2O (R04537, EC 4.2.1.59). Catalysed by 3-hydroxyacyl-[acyl-carrier-protein] dehydratase: fabZ.
(12) trans-Oct-2-enoyl-[acp] => Octanoyl-[acp]. Octanoyl-[acp] + NAD+ <=> trans-Oct-2-enoyl-[acp] + NADH + H+ (R04958, EC 1.3.1.9). Catalysed by enoyl-[acyl-carrier protein] reductase / trans-2-enoyl-CoA reductase (NAD+): I633_17865.
(13) Octanoyl-[acp] + Malonyl-[acyl-carrier protein] => 3-Oxodecanoyl-[acp]. Octanoyl-[acp] + Malonyl-[acyl-carrier protein] <=> 3-Oxodecanoyl-[acp] + CO2 + Acyl-carrier protein (R04960, EC 2.3.1.179, 2.3.1.41). Catalysed by 3-oxoacyl-[acyl-carrier-protein] synthase I: I633_13065; 3-oxoacyl-[acyl-carrier-protein] synthase II: I633_09000.
(14) 3-Oxodecanoyl-[acp] => (3R)-3-Hydroxydecanoyl-[acyl-carrier protein]. (3R)-3-Hydroxydecanoyl-[acyl-carrier protein] + NADP+ <=> 3-Oxodecanoyl-[acp] + NADPH (R04534, EC 1.1.1.100). Catalysed by 3-oxoacyl-[acyl-carrier protein] reductase: I633_08990.
(15) (3R)-3-Hydroxydecanoyl-[acyl-carrier protein] => trans-Dec-2-enoyl-[acp]. (3R)-3-Hydroxydecanoyl-[acyl-carrier protein] <=> trans-Dec-2-enoyl-[acp] + H2O (R04535, EC 4.2.1.59). Catalysed by 3-hydroxyacyl-[acyl-carrier-protein] dehydratase: fabZ.
(16) trans-Dec-2-enoyl-[acp] => Decanoyl-[acp]. Decanoyl-[acp] + NAD+ <=> trans-Dec-2-enoyl-[acp] + NADH + H+ (R04961, EC 1.3.1.9). Catalysed by enoyl-[acyl-carrier protein] reductase / trans-2-enoyl-CoA reductase (NAD+): I633_17865.
(17) Decanoyl-[acp] + Malonyl-[acyl-carrier protein] => 3-Oxododecanoyl-[acp]. Decanoyl-[acp] + Malonyl-[acyl-carrier protein] <=> 3-Oxododecanoyl-[acp] + CO2 + Acyl-carrier protein (R04963, EC 2.3.1.179, 2.3.1.41). Catalysed by 3-oxoacyl-[acyl-carrier-protein] synthase I: I633_13065; 3-oxoacyl-[acyl-carrier-protein] synthase II: I633_09000.
(18) 3-Oxododecanoyl-[acp] => (3R)-3-Hydroxydodecanoyl-[acyl-carrier protein]. (3R)-3-Hydroxydodecanoyl-[acyl-carrier protein] + NADP+ <=> 3-Oxododecanoyl-[acp] + NADPH + H+ (R04964, EC 1.1.1.100). Catalysed by 3-oxoacyl-[acyl-carrier protein] reductase: I633_08990.
(19) (3R)-3-Hydroxydodecanoyl-[acyl-carrier protein] => trans-Dodec-2-enoyl-[acp]. (3R)-3-Hydroxydodecanoyl-[acyl-carrier protein] <=> trans-Dodec-2-enoyl-[acp] + H2O (R04965, EC 4.2.1.59). Catalysed by 3-hydroxyacyl-[acyl-carrier-protein] dehydratase: fabZ.
(20) trans-Dodec-2-enoyl-[acp] => Dodecanoyl-[acyl-carrier protein]. Dodecanoyl-[acyl-carrier protein] + NAD+ <=> trans-Dodec-2-enoyl-[acp] + NADH + H+ (R04724, EC 1.3.1.9). Catalysed by enoyl-[acyl-carrier protein] reductase / trans-2-enoyl-CoA reductase (NAD+): I633_17865.
(21) Dodecanoyl-[acyl-carrier protein] + Malonyl-[acyl-carrier protein] => 3-Oxotetradecanoyl-[acp]. Dodecanoyl-[acyl-carrier protein] + Malonyl-[acyl-carrier protein] <=> 3-Oxotetradecanoyl-[acp] + CO2 + Acyl-carrier protein (R04726, EC 2.3.1.179, 2.3.1.41). Catalysed by 3-oxoacyl-[acyl-carrier-protein] synthase I: I633_13065; 3-oxoacyl-[acyl-carrier-protein] synthase II: I633_09000.
(22) 3-Oxotetradecanoyl-[acp] => (3R)-3-Hydroxytetradecanoyl-[acyl-carrier protein]. (3R)-3-Hydroxytetradecanoyl-[acyl-carrier protein] + NADP+ <=> 3-Oxotetradecanoyl-[acp] + NADPH + H+ (R04566, EC 1.1.1.100). Catalysed by 3-oxoacyl-[acyl-carrier protein] reductase: I633_08990.
(23) (3R)-3-Hydroxytetradecanoyl-[acyl-carrier protein] => trans-Tetradec-2-enoyl-[acp]. (3R)-3-Hydroxytetradecanoyl-[acyl-carrier protein] <=> trans-Tetradec-2-enoyl-[acp] + H2O (R04568, EC 4.2.1.59). Catalysed by 3-hydroxyacyl-[acyl-carrier-protein] dehydratase: fabZ.
(24) trans-Tetradec-2-enoyl-[acp] => Tetradecanoyl-[acp]. Tetradecanoyl-[acp] + NAD+ <=> trans-Tetradec-2-enoyl-[acp] + NADH + H+ (R04966, EC 1.3.1.9). Catalysed by enoyl-[acyl-carrier protein] reductase / trans-2-enoyl-CoA reductase (NAD+): I633_17865.
(25) Tetradecanoyl-[acp] + Malonyl-[acyl-carrier protein] => 3-Oxohexadecanoyl-[acp]. Tetradecanoyl-[acp] + Malonyl-[acyl-carrier protein] <=> 3-Oxohexadecanoyl-[acp] + CO2 + Acyl-carrier protein (R04968, EC 2.3.1.179, 2.3.1.41). Catalysed by 3-oxoacyl-[acyl-carrier-protein] synthase I: I633_13065; 3-oxoacyl-[acyl-carrier-protein] synthase II: I633_09000.
(26) 3-Oxohexadecanoyl-[acp] => (3R)-3-Hydroxypalmitoyl-[acyl-carrier protein]. (3R)-3-Hydroxypalmitoyl-[acyl-carrier protein] + NADP+ <=> 3-Oxohexadecanoyl-[acp] + NADPH + H+ (R04543, EC 1.1.1.100). Catalysed by 3-oxoacyl-[acyl-carrier protein] reductase: I633_08990.
(27) (3R)-3-Hydroxypalmitoyl-[acyl-carrier protein] => trans-Hexadec-2-enoyl-[acp]. (3R)-3-Hydroxypalmitoyl-[acyl-carrier protein] <=> trans-Hexadec-2-enoyl-[acp] + H2O (R04544, EC 4.2.1.59). Catalysed by 3-hydroxyacyl-[acyl-carrier-protein] dehydratase: fabZ.
(28) trans-Hexadec-2-enoyl-[acp] => Hexadecanoyl-[acp]. Hexadecanoyl-[acp] + NAD+ <=> trans-Hexadec-2-enoyl-[acp] + NADH + H+ (R04969, EC 1.3.1.9). Catalysed by enoyl-[acyl-carrier protein] reductase / trans-2-enoyl-CoA reductase (NAD+): I633_17865.

[Reaction sequence 2]
(1) Palmitoyl-CoA => trans-Hexadec-2-enoyl-CoA. Palmitoyl-CoA + FAD <=> trans-Hexadec-2-enoyl-CoA + FADH2 (R01279, EC 1.3.8.7). Catalysed by acyl-CoA dehydrogenase: I633_12145.
(2) trans-Hexadec-2-enoyl-CoA <=> (S)-3-Hydroxyhexadecanoyl-CoA. (S)-3-Hydroxyhexadecanoyl-CoA <=> trans-Hexadec-2-enoyl-CoA + H2O (R04738, EC 4.2.1.17). Catalysed by 3-hydroxyacyl-CoA dehydrogenase / enoyl-CoA hydratase / 3-hydroxybutyryl-CoA epimerase / enoyl-CoA isomerase: fadB (I633_02935).
(3) (S)-3-Hydroxyhexadecanoyl-CoA <=> 3-Oxopalmitoyl-CoA. (S)-3-Hydroxyhexadecanoyl-CoA + NAD+ <=> 3-Oxopalmitoyl-CoA + NADH + H+ (R04737, EC 1.1.1.35). Catalysed by 3-hydroxyacyl-CoA dehydrogenase / enoyl-CoA hydratase / 3-hydroxybutyryl-CoA epimerase / enoyl-CoA isomerase: fadB; 3-hydroxyacyl-CoA dehydrogenase: I633_09075.
(4) 3-Oxopalmitoyl-CoA <=> Tetradecanoyl-CoA + Acetyl-CoA. Tetradecanoyl-CoA + Acetyl-CoA <=> CoA + 3-Oxopalmitoyl-CoA (R03991, EC 2.3.1.16). Catalysed by acetyl-CoA acyltransferase: fadI (I633_06620).
(5) Tetradecanoyl-CoA => trans-Tetradec-2-enoyl-CoA. Tetradecanoyl-CoA + FAD <=> trans-Tetradec-2-enoyl-CoA + FADH2 (R03990, EC 1.3.8.7). Catalysed by acyl-CoA dehydrogenase: I633_12145.
(6) trans-Tetradec-2-enoyl-CoA <=> (S)-3-Hydroxytetradecanoyl-CoA. (S)-3-Hydroxytetradecanoyl-CoA <=> trans-Tetradec-2-enoyl-CoA + H2O (R04740, EC 4.2.1.17). Catalysed by 3-hydroxyacyl-CoA dehydrogenase / enoyl-CoA hydratase / 3-hydroxybutyryl-CoA epimerase / enoyl-CoA isomerase: fadB.
(7) (S)-3-Hydroxytetradecanoyl-CoA <=> 3-Oxotetradecanoyl-CoA. (S)-3-Hydroxytetradecanoyl-CoA + NAD+ <=> 3-Oxotetradecanoyl-CoA + NADH (R04739, EC 1.1.1.35). Catalysed by 3-hydroxyacyl-CoA dehydrogenase / enoyl-CoA hydratase / 3-hydroxybutyryl-CoA epimerase / enoyl-CoA isomerase: fadB; 3-hydroxyacyl-CoA dehydrogenase: I633_09075.
(8) 3-Oxotetradecanoyl-CoA <=> Lauroyl-CoA + Acetyl-CoA. Lauroyl-CoA + Acetyl-CoA <=> CoA + 3-Oxotetradecanoyl-CoA (R03858, EC 2.3.1.16). Catalysed by acetyl-CoA acyltransferase: fadI.
(9) Lauroyl-CoA => 2-trans-Dodecenoyl-CoA. Lauroyl-CoA + FAD <=> 2-trans-Dodecenoyl-CoA + FADH2 (R03857, EC 1.3.8.7). Catalysed by acyl-CoA dehydrogenase: I633_12145.
(10) 2-trans-Dodecenoyl-CoA <=> (S)-3-Hydroxydodecanoyl-CoA. (S)-3-Hydroxydodecanoyl-CoA <=> 2-trans-Dodecenoyl-CoA + H2O (R04170, EC 4.2.1.17). Catalysed by 3-hydroxyacyl-CoA dehydrogenase / enoyl-CoA hydratase / 3-hydroxybutyryl-CoA epimerase / enoyl-CoA isomerase: fadB.
(11) (S)-3-Hydroxydodecanoyl-CoA <=> 3-Oxododecanoyl-CoA. (S)-3-Hydroxydodecanoyl-CoA + NAD+ <=> 3-Oxododecanoyl-CoA + NADH + H+ (R04741, EC 1.1.1.35). Catalysed by 3-hydroxyacyl-CoA dehydrogenase / enoyl-CoA hydratase / 3-hydroxybutyryl-CoA epimerase / enoyl-CoA isomerase: fadB; 3-hydroxyacyl-CoA dehydrogenase: I633_09075.
(12) 3-Oxododecanoyl-CoA <=> Decanoyl-CoA + Acetyl-CoA. Decanoyl-CoA + Acetyl-CoA <=> CoA + 3-Oxododecanoyl-CoA (R04742, EC 2.3.1.16). Catalysed by acetyl-CoA acyltransferase: fadI.
(13) Decanoyl-CoA => trans-Dec-2-enoyl-CoA. Decanoyl-CoA + FAD <=> trans-Dec-2-enoyl-CoA + FADH2 (R04754, EC 1.3.8.7). Catalysed by acyl-CoA dehydrogenase: I633_12145.
(14) trans-Dec-2-enoyl-CoA <=> (S)-Hydroxydecanoyl-CoA. (S)-Hydroxydecanoyl-CoA <=> trans-Dec-2-enoyl-CoA + H2O (R04744, EC 4.2.1.17). Catalysed by 3-hydroxyacyl-CoA dehydrogenase / enoyl-CoA hydratase / 3-hydroxybutyryl-CoA epimerase / enoyl-CoA isomerase: fadB.
(15) (S)-Hydroxydecanoyl-CoA <=> 3-Oxodecanoyl-CoA. (S)-Hydroxydecanoyl-CoA + NAD+ <=> 3-Oxodecanoyl-CoA + NADH + H+ (R04743, EC 1.1.1.35). Catalysed by 3-hydroxyacyl-CoA dehydrogenase: I633_09075.
(16) 3-Oxodecanoyl-CoA <=> Octanoyl-CoA + Acetyl-CoA. Octanoyl-CoA + Acetyl-CoA <=> CoA + 3-Oxodecanoyl-CoA (R03778, EC 2.3.1.16). Catalysed by acetyl-CoA acyltransferase: fadI.
(17) Octanoyl-CoA => trans-Oct-2-enoyl-CoA. Octanoyl-CoA + FAD <=> trans-Oct-2-enoyl-CoA + FADH2 (R03777, EC 1.3.8.7). Catalysed by acyl-CoA dehydrogenase: I633_12145.
(18) trans-Oct-2-enoyl-CoA <=> (S)-3-Hydroxyoctanoyl-CoA. (S)-3-Hydroxyoctanoyl-CoA <=> trans-Oct-2-enoyl-CoA + H2O (R04746, EC 4.2.1.17). Catalysed by 3-hydroxyacyl-CoA dehydrogenase / enoyl-CoA hydratase / 3-hydroxybutyryl-CoA epimerase / enoyl-CoA isomerase: fadB.
(19) (S)-3-Hydroxyoctanoyl-CoA <=> 3-Oxooctanoyl-CoA. (S)-3-Hydroxyoctanoyl-CoA + NAD+ <=> 3-Oxooctanoyl-CoA + NADH + H+ (R04745, EC 1.1.1.35). Catalysed by 3-hydroxyacyl-CoA dehydrogenase / enoyl-CoA hydratase / 3-hydroxybutyryl-CoA epimerase / enoyl-CoA isomerase: fadB; 3-hydroxyacyl-CoA dehydrogenase: I633_09075.
(20) 3-Oxooctanoyl-CoA <=> Hexanoyl-CoA + Acetyl-CoA. Hexanoyl-CoA + Acetyl-CoA <=> CoA + 3-Oxooctanoyl-CoA (R04747, EC 2.3.1.16). Catalysed by acetyl-CoA acyltransferase: fadI.
(21) Hexanoyl-CoA => trans-Hex-2-enoyl-CoA. Hexanoyl-CoA + FAD <=> trans-Hex-2-enoyl-CoA + FADH2 (R04751, EC 1.3.8.7). Catalysed by acyl-CoA dehydrogenase: I633_12145.
(22) trans-Hex-2-enoyl-CoA <=> (S)-Hydroxyhexanoyl-CoA. (S)-Hydroxyhexanoyl-CoA <=> trans-Hex-2-enoyl-CoA + H2O (R04749, EC 4.2.1.17). Catalysed by 3-hydroxyacyl-CoA dehydrogenase / enoyl-CoA hydratase / 3-hydroxybutyryl-CoA epimerase / enoyl-CoA isomerase: fadB.
(23) (S)-Hydroxyhexanoyl-CoA <=> 3-Oxohexanoyl-CoA. (S)-Hydroxyhexanoyl-CoA + NAD+ <=> 3-Oxohexanoyl-CoA + NADH + H+ (R04748, EC 1.1.1.35). Catalysed by 3-hydroxyacyl-CoA dehydrogenase / enoyl-CoA hydratase / 3-hydroxybutyryl-CoA epimerase / enoyl-CoA isomerase: fadB; 3-hydroxyacyl-CoA dehydrogenase: I633_09075.
(24) 3-Oxohexanoyl-CoA <=> Butanoyl-CoA + Acetyl-CoA. Acetyl-CoA + Butanoyl-CoA <=> CoA + 3-Oxohexanoyl-CoA (R01177, EC 2.3.1.16, 2.3.1.9). Catalysed by acetyl-CoA C-acetyltransferase: I633_09080; acetyl-CoA acyltransferase: fadI.
(25) Butanoyl-CoA <=> Crotonoyl-CoA. Butanoyl-CoA + FAD <=> FADH2 + Crotonoyl-CoA (R01175, EC 1.3.8.7). Catalysed by acyl-CoA dehydrogenase: I633_12145.
(26) Crotonoyl-CoA <=> (S)-3-Hydroxybutanoyl-CoA. (S)-3-Hydroxybutanoyl-CoA <=> Crotonoyl-CoA + H2O (R03026, EC 4.2.1.17). Catalysed by 3-hydroxyacyl-CoA dehydrogenase / enoyl-CoA hydratase / 3-hydroxybutyryl-CoA epimerase / enoyl-CoA isomerase: fadB.
(27) (S)-3-Hydroxybutanoyl-CoA <=> Acetoacetyl-CoA. (S)-3-Hydroxybutanoyl-CoA + NAD+ <=> Acetoacetyl-CoA + NADH + H+ (R01975, EC 1.1.1.35). Catalysed by 3-hydroxyacyl-CoA dehydrogenase / enoyl-CoA hydratase / 3-hydroxybutyryl-CoA epimerase / enoyl-CoA isomerase: fadB; 3-hydroxyacyl-CoA dehydrogenase: I633_09075.
(28) Acetoacetyl-CoA <=> Acetyl-CoA. 2 Acetyl-CoA <=> CoA + Acetoacetyl-CoA (R00238, EC 2.3.1.16, 2.3.1.9). Catalysed by acetyl-CoA C-acetyltransferase: I633_09080; acetyl-CoA acyltransferase: fadI.

[Further reactions]
  Acetyl-CoA => Malonyl-CoA. ATP + Acetyl-CoA + HCO3- <=> ADP + Orthophosphate + Malonyl-CoA (R00742, EC 6.4.1.2). Catalysed by acetyl-CoA carboxylase carboxyl transferase subunit alpha: I633_05210; acetyl-CoA carboxylase carboxyl transferase subunit beta: I633_13020.
  Malonyl-CoA => Malonyl-[acyl-carrier protein]. Malonyl-CoA + Acyl-carrier protein <=> CoA + Malonyl-[acyl-carrier protein] (R01626, EC 2.3.1.39). Catalysed by [acyl-carrier-protein] S-malonyltransferase: I633_08985.
  Hexadecanoic acid => Palmitoyl-CoA. ATP + Hexadecanoic acid + CoA <=> AMP + Palmitoyl-CoA + Diphosphate (R01280, EC 6.2.1.3). Catalysed by long-chain-fatty-acid---CoA ligase: I633_00575, I633_03660, I633_12350, I633_13070, I633_13350.
  Hexadecanoyl-[acp] => 3-Oxostearoyl-[acp]. Hexadecanoyl-[acp] + Malonyl-[acyl-carrier protein] <=> 3-Oxostearoyl-[acp] + Acyl-carrier protein + CO2 (R07762, EC 2.3.1.179, 2.3.1.41). Catalysed by 3-oxoacyl-[acyl-carrier-protein] synthase I: I633_13065; 3-oxoacyl-[acyl-carrier-protein] synthase II: I633_09000.
  3-Oxostearoyl-[acp] => (3R)-3-Hydroxyoctadecanoyl-[acyl-carrier protein]. 3-Oxostearoyl-[acp] + NADPH + H+ <=> (3R)-3-Hydroxyoctadecanoyl-[acyl-carrier protein] + NADP+ (R07763, EC 1.1.1.100). Catalysed by 3-oxoacyl-[acyl-carrier protein] reductase: I633_08990.
  (3R)-3-Hydroxyoctadecanoyl-[acyl-carrier protein] => (2E)-Octadecenoyl-[acp]. (3R)-3-Hydroxyoctadecanoyl-[acyl-carrier protein] <=> (2E)-Octadecenoyl-[acp] + H2O (R07764, EC 2.3.1.-, 4.2.1.-). Catalysed by 3-hydroxyacyl-[acyl-carrier-protein] dehydratase: fabZ.
  Links Stearoyl-CoA and Oleoyl-CoA. Stearoyl-CoA + 2 Ferrocytochrome b5 + Oxygen + 2 H+ <=> Oleoyl-CoA + 2 Ferricytochrome b5 + 2 H2O (R02222, EC 1.14.19.1). Catalysed by stearoyl-CoA desaturase (Delta-9 desaturase): I633_17365.
  Links Stearoyl-CoA and Oleoyl-CoA. Stearoyl-CoA + NADPH + H+ + Oxygen <=> Oleoyl-CoA + NADP+ + 2 H2O (R12048, EC 1.14.19.-). Catalysed by NADPH-dependent stearoyl-CoA 9-desaturase: I633_06220; stearoyl-CoA 9-desaturase NADPH oxidoreductase: I633_06225.

Name of this pathway: Fatty acid metabolism - Alteromonas mediterranea 615
KEGG pathway amh01212
Class: Pathway map

[Modules complete in this genome]
  beta-Oxidation, acyl-CoA synthesis (M00086)
  Fatty acid biosynthesis, elongation (M00083)
  beta-Oxidation (M00087)
